Path2Models BMID000000141798: genome-scale metabolic model of Colwellia psychrerythraea (strain 34H / ATCC BAA-681)
Generated automatically from KEGG and MetaCyc with the SuBliMinaL Toolbox for the Path2Models project (PMID 24180668). The file also holds 2022 placeholder transport steps without genes, one for each metabolite, which are not listed.

The model has 2042 reactions, 3983 metabolites and 1684 genes. Metabolites by compartment: intracellular 1975, extracellular 1975, biomass 33.
The model assigns no subsystems; reactions are grouped by the KEGG pathway of their KEGG reaction, so a group may be only a fragment of its pathway. Arrows are two-way because the pipeline did not curate directions.

Subsystems (reactions, genes):
- Reactions with no subsystem: 792, 585
- Purine metabolism: 100, 120
- Pyrimidine metabolism: 78, 72
- Arginine and proline metabolism: 56, 97
- Pyruvate metabolism: 41, 78
- Glycolysis / Gluconeogenesis: 40, 83
- Glycine, serine and threonine metabolism: 39, 89
- Amino sugar and nucleotide sugar metabolism: 37, 57
- Cysteine and methionine metabolism: 37, 38
- Porphyrin and chlorophyll metabolism: 37, 54
- Valine, leucine and isoleucine degradation: 35, 46
- Fatty acid degradation: 34, 42
- Methane metabolism: 33, 79
- Alanine, aspartate and glutamate metabolism: 31, 65
- Butanoate metabolism: 30, 60
- Phenylalanine, tyrosine and tryptophan biosynthesis: 30, 44
- Glyoxylate and dicarboxylate metabolism: 29, 81
- Fatty acid biosynthesis: 29, 16
- Folate biosynthesis: 29, 38
- Carbon fixation pathways in prokaryotes: 28, 79
- Citrate cycle (TCA cycle): 26, 47
- Ubiquinone and other terpenoid-quinone biosynthesis: 26, 20
- Nitrogen metabolism: 26, 39
- Glycerophospholipid metabolism: 26, 31
- Fatty acid elongation: 25, 25
- One carbon pool by folate: 25, 36
- Valine, leucine and isoleucine biosynthesis: 24, 28
- Pentose phosphate pathway: 23, 38
- Pantothenate and CoA biosynthesis: 23, 38
- Aminoacyl-tRNA biosynthesis: 23, 47
- Propanoate metabolism: 22, 36
- Tyrosine metabolism: 22, 26
- Carbon fixation in photosynthetic organisms: 20, 39
- Glutathione metabolism: 19, 34
- Histidine metabolism: 19, 31
- Phenylalanine metabolism: 19, 35
- Nicotinate and nicotinamide metabolism: 19, 26
- Starch and sucrose metabolism: 18, 35
- Fructose and mannose metabolism: 17, 19
- Terpenoid backbone biosynthesis: 17, 23
- Lysine biosynthesis: 16, 31
- Biotin metabolism: 16, 16
- Vitamin B6 metabolism: 15, 12
- Sulfur metabolism: 14, 21
- beta-Alanine metabolism: 14, 25
- Peptidoglycan biosynthesis: 14, 20
- Selenocompound metabolism: 14, 18
- Riboflavin metabolism: 14, 19
- Benzoate degradation: 13, 33
- Lipopolysaccharide biosynthesis: 13, 22
- Thiamine metabolism: 13, 12
- Galactose metabolism: 12, 17
- Chloroalkane and chloroalkene degradation: 12, 12
- alpha-Linolenic acid metabolism: 12, 22
- Tryptophan metabolism: 11, 24
- Chlorocyclohexane and chlorobenzene degradation: 11, 5
- Biosynthesis of unsaturated fatty acids: 10, 13
- Lysine degradation: 10, 24
- Cyanoamino acid metabolism: 10, 30
- Steroid degradation: 10, 2
- Geraniol degradation: 9, 11
- Taurine and hypotaurine metabolism: 7, 21
- D-Glutamine and D-glutamate metabolism: 7, 28
- Inositol phosphate metabolism: 6, 9
- Glycerolipid metabolism: 6, 18
- Naphthalene degradation: 6, 4
- Phenylpropanoid biosynthesis: 6, 10
- C5-Branched dibasic acid metabolism: 5, 15
- Tropane, piperidine and pyridine alkaloid biosynthesis: 5, 6
- Streptomycin biosynthesis: 5, 7
- Limonene and pinene degradation: 5, 8
- Pentose and glucuronate interconversions: 4, 13
- Aminobenzoate degradation: 4, 19
- Synthesis and degradation of ketone bodies: 4, 10
- Phosphonate and phosphinate metabolism: 4, 6
- Ether lipid metabolism: 4, 1
- Arachidonic acid metabolism: 4, 6
- Toluene degradation: 4, 12
- Lipoic acid metabolism: 4, 2
- Xylene degradation: 4, 8
- Ascorbate and aldarate metabolism: 3, 7
- Glucosinolate biosynthesis: 3, 4
- Penicillin and cephalosporin biosynthesis: 3, 5
- Styrene degradation: 3, 5
- Butirosin and neomycin biosynthesis: 3, 8
- Sphingolipid metabolism: 3, 7
- Nitrotoluene degradation: 3, 2
- Caprolactam degradation: 3, 6
- Retinol metabolism: 3, 4
- Primary bile acid biosynthesis: 3, 1
- Biosynthesis of siderophore group nonribosomal peptides: 3, 3
- Steroid hormone biosynthesis: 3, 1
- Novobiocin biosynthesis: 2, 5
- Isoquinoline alkaloid biosynthesis: 2, 3
- Dioxin degradation: 2, 8
- Fluorobenzoate degradation: 2, 1
- D-Alanine metabolism: 2, 4
- Glycosphingolipid biosynthesis - ganglio series: 2, 2
- Glycosaminoglycan degradation: 2, 2
- Polyketide sugar unit biosynthesis: 2, 0
- Benzoxazinoid biosynthesis: 1, 4
- Tetracycline biosynthesis: 1, 4
- Aflatoxin biosynthesis: 1, 4
- Ethylbenzene degradation: 1, 4
- Biosynthesis of type II polyketide products: 1, 1
- Linoleic acid metabolism: 1, 1
- Zeatin biosynthesis: 1, 1
- Biosynthesis of ansamycins: 1, 1
- Drug metabolism - other enzymes: 1, 1
- Polycyclic aromatic hydrocarbon degradation: 1, 0
- Sesquiterpenoid and triterpenoid biosynthesis: 1, 0
- Insect hormone biosynthesis: 1, 0
- Brassinosteroid biosynthesis: 1, 1
- Biosynthesis of vancomycin group antibiotics: 1, 0

Biomass reaction BIOMASS_REACTION: glycine + L-tyrosine zwitterion + L-aspartate(1-) + L-lysinium(1+) + L-threonine zwitterion + L-isoleucine zwitterion + L-leucine zwitterion + L-valine zwitterion + L-argininium(1+) + L-asparagine zwitterion + glutamate(1-) + L-glutamine zwitterion + L-proline + L-histidine zwitterion + L-alanine zwitterion + L-serine + L-cysteine zwitterion + L-methionine zwitterion + L-phenylalanine + L-tryptophan zwitterion + AMP + GMP(3-) + CMP + UMP(2-) + dAMP + dGMP(2-) + dCMP(2-) + dTMP + glycogen + ATP => ADP + phosphate + biomass